A KEGG organism pathway
Organism: Staphylococcus aureus RF122 (Prokaryotes > Bacteria > Bacilli > Staphylococcus)
The steps and any description are KEGG's general ones. This genome's genes are matched to them by orthology.

[Genes]
  SAB1505c: single-strand DNA-specific exonuclease [K07462; EC 3.1.-.-]
  SAB1745c: single strand DNA binding protein [K03111]
  SAB1981c: single strand DNA binding protein [K03111]
  ssb (SAB0317): probable single-strand DNA-binding protein [K03111]
  recF (SAB0004): DNA replication and repair protein [K03629]
  SAB1438c: probable recombination protein [K03584]
  recR (SAB0429): recombination protein [K06187]
  recA (SAB1147): recombinase A protein [K03553]
  polA (SAB1549c): DNA polymerase I [K02335; EC 2.7.7.7]
  ruvA (SAB1511c): Holliday junction DNA helicase [K03550]
  ruvB (SAB1510c): Holliday junction DNA helicase [K03551; EC 5.6.2.4]
  recG (SAB1091): ATP-dependent DNA helicase [K03655; EC 5.6.2.4]
  SAB1490c: probable deoxyribonuclease [K03581; EC 3.1.11.5]
  dnaE (SAB1561c): DNA polymerase III alpha subunit [K02337; EC 2.7.7.7]
  polC (SAB1126): DNA polymerase III [K03763; EC 2.7.7.7]
  dnaN (SAB0002): DNA polymerase III beta chain [K02338; EC 2.7.7.7]
  dnaX (SAB0427): DNA polymerase III gamma and tau subunits [K02343; EC 2.7.7.7]
  SAB1459c: conserved hypothetical protein [K02340; EC 2.7.7.7]
  holB (SAB0433): probable DNA polymerase III delta prime subunit [K02341; EC 2.7.7.7]
  SAB1826: probable DNA polymerase III alpha chain [K02342; EC 2.7.7.7]
  priA (SAB1076): primosomal protein [K04066; EC 5.6.2.4]

Name of this pathway: Homologous recombination - Staphylococcus aureus RF122
KEGG pathway sab03440
Class: Genetic Information Processing > Replication and repair
